One subsystem of 137730.8 (emmamglass/ProbioticsAndWomensHealth), a genome-scale metabolic model of Falseniella ignava: 4 reactions and 7 genes.
The model file names no subsystems; reactions are grouped by the subsystem or pathway that their identifiers have in BiGG, VMH, KEGG or MetaCyc, so a group may be only a fragment of its pathway.
Gene identifiers with a prefix, such as avs:AWM76_09630, appear to be sequence matches in KEGG and can belong to other species.

- TRHL + Protein N-pros-phosphohistidine <-> Trehalose 6-phosphate + Protein histidine in the cytosol. rxn11965 (EC 2.7.1.69), encoded by avs:AWM76_09630 or jpo:G7058_01990.
- H2O + Trehalose 6-phosphate <-> ALPHA-D-GLUCOSE + 6-O-phosphonato-alpha-D-glucopyranose in the cytosol. Alpha,Alpha-Trehalose-6-Phosphate Phosphoglucohydrolase (EC 3.2.1.122), encoded by adc:FOC79_04155.
- Maltose + Protein N-pros-phosphohistidine <-> maltose-6-phosphate + Protein histidine in the cytosol. Protein-N(pai)-phosphohistidine:sugar N(pai)-phosphotransferase (EC 2.7.1.69), encoded by asan:AWM72_05545 or jpo:G7058_01990.
- Amylose + Glucose-1-phosphate <-> Starch + Phosphate in the cytosol. 1,4-alpha-D-Glucan:orthophosphate alpha-D-glucosyltransferase (EC 2.4.1.1), encoded by theu:HPC62_18380 or asan:AWM72_05535 or asan:AWM72_05530.

Genes: avs:AWM76_09630, jpo:G7058_01990, theu:HPC62_18380, asan:AWM72_05535, asan:AWM72_05530, asan:AWM72_05545, adc:FOC79_04155

Subsystem: Starch and sucrose metabolism